propane degradation I in Streptomyces coelicolor A3(2)
Subsystem of scoGEM, a genome-scale metabolic model of Streptomyces coelicolor A3(2). It holds 3 reactions and 8 genes.
The model file names no subsystems; reactions are grouped by the subsystem or pathway that their identifiers have in BiGG, VMH, KEGG or MetaCyc, so a group may be only a fragment of its pathway.

- H2O + methylacetate -> Acetate + H+ + Methanol in the cytoplasm. methyl acetate hydrolase, encoded by SCO6656.
- H+ + NADH + O2 + propane -> propan-2-ol + H2O + NAD+ in the cytoplasm. propane 2-monooxygenase (EC 1.14.13.227), encoded by SCO0103.
- propan-2-ol + NAD+ <-> Acetone + H+ + NADH in the cytoplasm. propan-2-ol dehydrogenase;isopropanol dehydrogenase, encoded by SCO6706 or SCO0179 or SCO1174 or SC9H11.16c. or 2SCD60.21c or SCO0259.

Genes: SCO6656, SCO6706, SCO0179, SCO1174, SC9H11.16c., 2SCD60.21c, SCO0259, SCO0103